One subsystem of blankName (QuantitativeBiology/ai-hackathon-humangem), a genome-scale metabolic model of Homo sapiens: 7 reactions and 13 genes.

1. FAD nucleotidohydrolase, EC 3.6.1.9, 3.6.1.18
   FAD + H2O → AMP + FMN + 2 H+  (cytosol)
   Genes: ENPP3 or ENPP1
   Evidence: PMID 11579996, 11946484, 1315502, 5636362, 8881717, 9211338
   Rhea 13890, 13889; KEGG R00160; MetaNetX MNXR99209

2. riboflavin-5-phosphate phosphohydrolase, EC 3.1.3.2
   FMN + H2O → Pi + riboflavin  (cytosol)
   Genes: ACP3 or ACP5 or ACP4 or PXYLP1 or ACP6 or ACP7
   Evidence: PMID 12623014, 14630025
   Rhea 35588, 35587; KEGG R00548; MetaNetX MNXR95393

3. ATP:riboflavin 5'-phosphotransferase, EC 2.7.1.26
   ATP + riboflavin → ADP + FMN + H+  (cytosol)
   Genes: RFK
   Evidence: PMID 12623014, 14630025
   Rhea 14358, 14357; KEGG R00549; MetaNetX MNXR103429

4. ATP:FMN adenylyltransferase, EC 2.7.7.2
   ATP + FMN + H+ → FAD + PPi  (cytosol)
   Genes: FLAD1 or LENEP
   Evidence: PMID 16643857, 2157358, 6298797
   Rhea 17238, 17237; KEGG R00161; MetaNetX MNXR95501

5. FADH2:NAD+ oxidoreductase, EC 1.5.1.38
   FAD + H+ + NADH → FADH2 + NAD+  (cytosol)
   Evidence: PMID 10620517
   Rhea 30147; KEGG R09748; MetaNetX MNXR99215

6. FADH2:NADP+ oxidoreductase, EC 1.5.1.30
   FAD + H+ + NADPH → FADH2 + NADP+  (cytosol)
   Genes: BLVRB
   Evidence: PMID 10620517
   Rhea 30151; KEGG R09520; MetaNetX MNXR99216

7. MAR20117
   FAD + H2O → AMP + FMN + 2 H+  (peroxisome)
   Genes: NUDT12
   Evidence: PMID 22185573

Subsystem: Riboflavin metabolism